Biosynthesis of secondary metabolites - Streptococcus pantholopis (part 2 of 2)
KEGG pathway spat01110
Organism: Streptococcus pantholopis (Prokaryotes > Bacteria > Bacilli > Streptococcus)
The steps and any description are KEGG's general ones. This genome's genes are matched to them by orthology.

Further reactions:
Malonyl-CoA <=> Dodecanoyl-[acyl-carrier protein]. Malonyl-CoA + Acetyl-CoA <=> Dodecanoyl-[acyl-carrier protein] (R11671). Catalysed by 3-oxoacyl-[acyl-carrier protein] reductase: fabG (A0O21_01875), A0O21_07475; [acyl-carrier-protein] S-malonyltransferase: A0O21_07480.
Oxaloacetate <=> Phosphoenolpyruvate. ATP + Oxaloacetate <=> ADP + Phosphoenolpyruvate + CO2 (R00341, EC 4.1.1.49). Catalysed by phosphoenolpyruvate carboxykinase (ATP): A0O21_06240.
Pyruvate <=> Phosphoenolpyruvate. ATP + Pyruvate <=> ADP + Phosphoenolpyruvate (R00200, EC 2.7.1.40). Catalysed by pyruvate kinase: A0O21_04995.
Pyruvate <=> Acetyl-CoA. Pyruvate + CoA + NAD+ <=> Acetyl-CoA + CO2 + NADH + H+ (R00209, EC 1.2.1.104). Catalysed by pyruvate dehydrogenase E1 component subunit alpha: A0O21_05755; pyruvate dehydrogenase E1 component subunit beta: A0O21_05750; dihydrolipoyl dehydrogenase: A0O21_05740; pyruvate dehydrogenase E2 component (dihydrolipoyllysine-residue acetyltransferase): A0O21_05745.
L-Tyrosine <=> 3-(4-Hydroxyphenyl)pyruvate. L-Tyrosine + 2-Oxoglutarate <=> 3-(4-Hydroxyphenyl)pyruvate + L-Glutamate (R00734, EC 2.6.1.9). Catalysed by histidinol-phosphate aminotransferase: A0O21_03115.
Dimethylallyl diphosphate <=> tRNA containing 6-isopentenyladenosine. Dimethylallyl diphosphate + tRNA adenine <=> Diphosphate + tRNA containing 6-isopentenyladenosine (R01122, EC 2.5.1.75). Catalysed by tRNA dimethylallyltransferase: A0O21_05935.
Menaquinone <=> Menaquinol. Menaquinone + H+ + NADH <=> Menaquinol + NAD+ (R02964, EC 1.6.5.2). Catalysed by NAD(P)H dehydrogenase (quinone): A0O21_05640; NAD(P)H dehydrogenase (quinone): A0O21_01060, A0O21_04140, A0O21_05320, A0O21_05325.
Phylloquinol <=> Phylloquinone. Phylloquinone + NADH + H+ <=> Phylloquinol + NAD+ (R03816, EC 1.6.5.2). Catalysed by NAD(P)H dehydrogenase (quinone): A0O21_05640; NAD(P)H dehydrogenase (quinone): A0O21_01060, A0O21_04140, A0O21_05320, A0O21_05325.
(S)-2-Acetolactate <=> (R)-Acetoin. (S)-2-Acetolactate <=> (R)-Acetoin + CO2 (R02948, EC 4.1.1.5). Catalysed by acetolactate decarboxylase: A0O21_05825.
L-Valine <=> 3-Methyl-2-oxobutanoic acid. L-Valine + Pyruvate <=> 3-Methyl-2-oxobutanoic acid + L-Alanine (R01215, EC 2.6.1.66). Catalysed by alanine-synthesizing transaminase: A0O21_00955.
2-Oxoglutarate <=> Succinyl-CoA. 2-Oxoglutarate + CoA + NAD+ <=> Succinyl-CoA + CO2 + NADH + H+ (R08549, EC 1.2.1.105). Catalysed by dihydrolipoyl dehydrogenase: A0O21_05740.
L-Glutamate <=> L-Glutamyl 5-phosphate. ATP + L-Glutamate <=> ADP + L-Glutamyl 5-phosphate (R00239, EC 2.7.2.11). Catalysed by glutamate 5-kinase: A0O21_01515.
L-Glutamate <=> N-Acetyl-L-glutamate. Acetyl-CoA + L-Glutamate <=> CoA + N-Acetyl-L-glutamate (R00259, EC 2.3.1.1). Catalysed by glutamate N-acetyltransferase / amino-acid N-acetyltransferase: A0O21_06355.
N-Acetyl-L-glutamate <=> N-Acetyl-L-glutamate 5-phosphate. ATP + N-Acetyl-L-glutamate <=> ADP + N-Acetyl-L-glutamate 5-phosphate (R02649, EC 2.7.2.8). Catalysed by acetylglutamate kinase: A0O21_06350.
3-Phospho-D-glycerate <=> 3-Phospho-D-glyceroyl phosphate. ATP + 3-Phospho-D-glycerate <=> ADP + 3-Phospho-D-glyceroyl phosphate (R01512, EC 2.7.2.3). Catalysed by phosphoglycerate kinase: A0O21_08595.
3-Phospho-D-glycerate <=> 3-Phosphonooxypyruvate. 3-Phospho-D-glycerate + NAD+ <=> 3-Phosphonooxypyruvate + NADH + H+ (R01513, EC 1.1.1.95). Catalysed by D-3-phosphoglycerate dehydrogenase / 2-oxoglutarate reductase: A0O21_01840.
L-Serine <=> Pyruvate. L-Serine <=> Pyruvate + Ammonia (R00220, EC 4.3.1.19). Catalysed by threonine dehydratase: A0O21_07750.
L-Serine <=> O-Phospho-L-serine. O-Phospho-L-serine + H2O <=> L-Serine + Orthophosphate (R00582, EC 3.1.3.3). Catalysed by phosphoserine phosphatase: A0O21_03135.
O-Phospho-L-serine <=> 3-Phosphonooxypyruvate. O-Phospho-L-serine + 2-Oxoglutarate <=> 3-Phosphonooxypyruvate + L-Glutamate (R04173, EC 2.6.1.52). Catalysed by phosphoserine aminotransferase: A0O21_01830.
L-Cystathionine <=> L-Homocysteine. L-Cystathionine + H2O <=> L-Homocysteine + Ammonia + Pyruvate (R01286, EC 4.4.1.13). Catalysed by cysteine-S-conjugate beta-lyase: A0O21_01700, A0O21_01775.
2-(2'-Methylthio)ethylmalic acid <=> 3-(2'-Methylthio)ethylmalic acid (R08620, EC 4.2.1.170). Catalysed by 3-isopropylmalate/(R)-2-methylmalate dehydratase large subunit: A0O21_06210.
2-Oxo-5-methylthiopentanoic acid <=> Homomethionine. 2-Oxo-5-methylthiopentanoic acid + L-Amino acid <=> Homomethionine + 2-Oxo acid (R08622, EC 2.6.1.-). Catalysed by branched-chain amino acid aminotransferase: A0O21_05065.
L-Homocysteine <=> L-Methionine. S-Methyl-L-methionine + L-Homocysteine <=> 2 L-Methionine (R11063, EC 2.1.1.10). Catalysed by homocysteine S-methyltransferase: mmuM (A0O21_03850).
D-Glycerate <=> 2-Phospho-D-glycerate. D-Glycerate + ATP <=> 2-Phospho-D-glycerate + ADP (R08572, EC 2.7.1.165). Catalysed by glycerate 2-kinase: A0O21_03175.
2-Phospho-D-glycerate <=> Phosphoenolpyruvate. 2-Phospho-D-glycerate <=> Phosphoenolpyruvate + H2O (R00658, EC 4.2.1.11). Catalysed by enolase 1/2/3: A0O21_03195.
2-Phospho-D-glycerate <=> 3-Phospho-D-glycerate (R01518, EC 5.4.2.11). Catalysed by 2,3-bisphosphoglycerate-dependent phosphoglycerate mutase: A0O21_06575.
Ammonia <=> Carbamoyl phosphate. ATP + Ammonia + HCO3- <=> ADP + Carbamoyl phosphate + H2O (R00150, EC 2.7.2.2). Catalysed by carbamate kinase: A0O21_09210.
Ammonia <=> L-Glutamine. L-Glutamine + H2O <=> L-Glutamate + Ammonia (R00256, EC 6.3.5.5). Catalysed by carbamoyl-phosphate synthase large subunit: A0O21_02000; carbamoyl-phosphate synthase small subunit: A0O21_01995.
L-Proline <=> (S)-1-Pyrroline-5-carboxylate. L-Proline + NAD+ <=> (S)-1-Pyrroline-5-carboxylate + NADH + H+ (R01248, EC 1.5.1.2). Catalysed by pyrroline-5-carboxylate reductase: A0O21_10390.
L-Proline <=> (S)-1-Pyrroline-5-carboxylate. L-Proline + NADP+ <=> (S)-1-Pyrroline-5-carboxylate + NADPH + H+ (R01251, EC 1.5.1.2). Catalysed by pyrroline-5-carboxylate reductase: A0O21_10390.
Links Glycerol and Glycerone. Glycerol + NAD+ <=> Glycerone + NADH + H+ (R01034, EC 1.1.1.6). Catalysed by glycerol dehydrogenase: A0O21_01590.
Phosphatidate <=> CDP-diacylglycerol. CTP + Phosphatidate <=> Diphosphate + CDP-diacylglycerol (R01799, EC 2.7.7.41). Catalysed by phosphatidate cytidylyltransferase: A0O21_08070.
Phosphatidate <=> 1-Acyl-sn-glycerol 3-phosphate. Phosphatidate + CoA <=> 1-Acyl-sn-glycerol 3-phosphate + Acyl-CoA (R02241, EC 2.3.1.51). Catalysed by 1-acyl-sn-glycerol-3-phosphate acyltransferase: A0O21_06525.
1,2-Diacyl-sn-glycerol <=> Phosphatidate. ATP + 1,2-Diacyl-sn-glycerol <=> ADP + Phosphatidate (R02240, EC 2.7.1.107). Catalysed by diacylglycerol kinase (ATP): A0O21_06105.
ADP <=> ATP. ATP + NDP <=> ADP + Nucleoside triphosphate (R00331, EC 2.7.4.6). Catalysed by nucleoside-diphosphate kinase: A0O21_05580.
L-Glutamate 5-semialdehyde <=> L-Glutamyl 5-phosphate. L-Glutamate 5-semialdehyde + Orthophosphate + NADP+ <=> L-Glutamyl 5-phosphate + NADPH + H+ (R03313, EC 1.2.1.41). Catalysed by glutamate-5-semialdehyde dehydrogenase: A0O21_01520.
N-Acetyl-L-glutamate 5-semialdehyde <=> N-Acetyl-L-glutamate 5-phosphate. N-Acetyl-L-glutamate 5-semialdehyde + Orthophosphate + NADP+ <=> N-Acetyl-L-glutamate 5-phosphate + NADPH + H+ (R03443, EC 1.2.1.38). Catalysed by N-acetyl-gamma-glutamyl-phosphate reductase: A0O21_06360.
sn-Glycerol 3-phosphate <=> Glycerone phosphate. sn-Glycerol 3-phosphate + NAD+ <=> Glycerone phosphate + NADH + H+ (R00842, EC 1.1.1.94). Catalysed by glycerol-3-phosphate dehydrogenase (NAD(P)+): A0O21_08765.
sn-Glycerol 3-phosphate <=> Glycerone phosphate. sn-Glycerol 3-phosphate + NADP+ <=> Glycerone phosphate + NADPH + H+ (R00844, EC 1.1.1.94). Catalysed by glycerol-3-phosphate dehydrogenase (NAD(P)+): A0O21_08765.
sn-Glycerol 3-phosphate <=> 1-Acyl-sn-glycerol 3-phosphate. Acyl phosphate + sn-Glycerol 3-phosphate <=> 1-Acyl-sn-glycerol 3-phosphate + Orthophosphate (R12241, EC 2.3.1.275). Catalysed by acyl phosphate:glycerol-3-phosphate acyltransferase: A0O21_05085.
D-Ribulose 5-phosphate <=> D-Xylulose 5-phosphate (R01529, EC 5.1.3.1). Catalysed by ribulose-phosphate 3-epimerase: A0O21_07685, A0O21_08640.
D-Fructose 6-phosphate <=> D-Fructose 1,6-bisphosphate. ATP + D-Fructose 6-phosphate <=> ADP + D-Fructose 1,6-bisphosphate (R00756, EC 2.7.1.11). Catalysed by 6-phosphofructokinase 1: A0O21_05000.
D-Fructose 1,6-bisphosphate <=> Glycerone phosphate + D-Glyceraldehyde 3-phosphate (R01068, EC 4.1.2.13). Catalysed by fructose-bisphosphate aldolase, class II: A0O21_07810.
D-Glyceraldehyde 3-phosphate <=> Glycerone phosphate (R01015, EC 5.3.1.1). Catalysed by triosephosphate isomerase (TIM): A0O21_02740.
D-Glyceraldehyde 3-phosphate <=> 3-Phospho-D-glyceroyl phosphate. D-Glyceraldehyde 3-phosphate + Orthophosphate + NAD+ <=> 3-Phospho-D-glyceroyl phosphate + NADH + H+ (R01061, EC 1.2.1.12). Catalysed by glyceraldehyde 3-phosphate dehydrogenase (phosphorylating): A0O21_08600.
D-Glyceraldehyde 3-phosphate + D-Fructose 6-phosphate <=> D-Erythrose 4-phosphate + D-Xylulose 5-phosphate. D-Fructose 6-phosphate + D-Glyceraldehyde 3-phosphate <=> D-Erythrose 4-phosphate + D-Xylulose 5-phosphate (R01067, EC 2.2.1.1). Catalysed by transketolase: A0O21_01440, A0O21_08180.
D-Glyceraldehyde 3-phosphate + Sedoheptulose 7-phosphate <=> D-Xylulose 5-phosphate + D-Ribose 5-phosphate. Sedoheptulose 7-phosphate + D-Glyceraldehyde 3-phosphate <=> D-Ribose 5-phosphate + D-Xylulose 5-phosphate (R01641, EC 2.2.1.1). Catalysed by transketolase: A0O21_01440, A0O21_08180.
D-Ribose 5-phosphate <=> 5-Phospho-alpha-D-ribose 1-diphosphate. ATP + D-Ribose 5-phosphate <=> AMP + 5-Phospho-alpha-D-ribose 1-diphosphate (R01049, EC 2.7.6.1). Catalysed by ribose-phosphate pyrophosphokinase: A0O21_04290, A0O21_09865.
D-Ribose 5-phosphate <=> D-Ribulose 5-phosphate (R01056, EC 5.3.1.6). Catalysed by ribose 5-phosphate isomerase A: A0O21_05250; ribose 5-phosphate isomerase B: A0O21_07680, A0O21_08540.
D-Glyceraldehyde 3-phosphate + Sedoheptulose 7-phosphate <=> D-Erythrose 4-phosphate + D-Fructose 6-phosphate. Sedoheptulose 7-phosphate + D-Glyceraldehyde 3-phosphate <=> D-Erythrose 4-phosphate + D-Fructose 6-phosphate (R08575, EC 2.2.1.2). Catalysed by transaldolase: A0O21_01435.
2-Oxoadipate <=> Glutaryl-CoA. 2-Oxoadipate + CoA + NAD+ <=> Glutaryl-CoA + CO2 + NADH + H+ (R01933, EC 1.2.1.-). Catalysed by dihydrolipoyl dehydrogenase: A0O21_05740.
Indole <=> L-Tryptophan. L-Serine + Indole <=> L-Tryptophan + H2O (R00674, EC 4.2.1.20). Catalysed by tryptophan synthase alpha chain: A0O21_06795; tryptophan synthase beta chain: A0O21_06800.
Agmatine <=> N-Carbamoylputrescine. Agmatine + H2O <=> N-Carbamoylputrescine + Ammonia (R01416, EC 3.5.3.12). Catalysed by agmatine deiminase: A0O21_09215.
Prephenate <=> 3-(4-Hydroxyphenyl)pyruvate. Prephenate + NAD+ <=> 3-(4-Hydroxyphenyl)pyruvate + CO2 + NADH + H+ (R01728, EC 1.3.1.12). Catalysed by prephenate dehydrogenase: A0O21_03585.
D-Glucose 1-phosphate <=> alpha-D-Glucose 6-phosphate (R00959, EC 5.4.2.2). Catalysed by phosphoglucomutase: A0O21_04420.
alpha-D-Glucose 6-phosphate <=> beta-D-Glucose 6-phosphate (R02739, EC 5.3.1.9). Catalysed by glucose-6-phosphate isomerase: pgi (A0O21_08835).
D-Glucono-1,5-lactone 6-phosphate <=> 6-Phospho-D-gluconate. D-Glucono-1,5-lactone 6-phosphate + H2O <=> 6-Phospho-D-gluconate (R02035, EC 3.1.1.31). Catalysed by 6-phosphogluconolactonase: A0O21_05850.
alpha-D-Glucose 6-phosphate <=> beta-D-Fructose 6-phosphate (R02740, EC 5.3.1.9). Catalysed by glucose-6-phosphate isomerase: pgi.
alpha-D-Glucose 6-phosphate <=> D-Fructose 6-phosphate (R13199, EC 5.3.1.9). Catalysed by glucose-6-phosphate isomerase: pgi.
D-Glucose 1-phosphate <=> D-Glucose 6-phosphate (R08639, EC 5.4.2.2). Catalysed by phosphoglucomutase: A0O21_04420.
D-Glucose 6-phosphate <=> D-Glucose. ATP + D-Glucose <=> ADP + D-Glucose 6-phosphate (R00299, EC 2.7.1.2). Catalysed by glucokinase: A0O21_06770.
D-Glucose 6-phosphate <=> D-Fructose 6-phosphate (R00771, EC 5.3.1.9). Catalysed by glucose-6-phosphate isomerase: pgi.
1D-myo-Inositol 3-phosphate <=> myo-Inositol. 1D-myo-Inositol 3-phosphate + H2O <=> myo-Inositol + Orthophosphate (R01187, EC 3.1.3.25). Catalysed by myo-inositol-1(or 4)-monophosphatase: A0O21_04800.
Starch <=> D-Glucose 1-phosphate. Starch + Orthophosphate <=> Amylose + D-Glucose 1-phosphate (R02111, EC 2.4.1.1). Catalysed by glycogen phosphorylase: A0O21_03400, A0O21_06075; 4-alpha-glucanotransferase: A0O21_03395; pullulanase: A0O21_06100.
Starch <=> Maltose + Dextrin. Starch <=> Dextrin + Maltose (R02112, EC 3.2.1.1). Catalysed by alpha-amylase: A0O21_02485.
Maltodextrin <=> Maltose. Maltodextrin + H2O <=> Maltose (R11262, EC 3.2.1.1). Catalysed by alpha-amylase: A0O21_02485.
L-Homoserine <=> O-Succinyl-L-homoserine. Succinyl-CoA + L-Homoserine <=> CoA + O-Succinyl-L-homoserine (R01777, EC 2.3.1.46). Catalysed by homoserine O-succinyltransferase/O-acetyltransferase: A0O21_05900.
O-Succinyl-L-homoserine <=> Succinate + L-Cystathionine. O-Succinyl-L-homoserine + L-Cysteine <=> L-Cystathionine + Succinate (R03260, EC 2.5.1.48). Catalysed by cystathionine gamma-synthase: A0O21_01695.
L-Threonine <=> 2-Oxobutanoate. L-Threonine <=> 2-Oxobutanoate + Ammonia (R00996, EC 4.3.1.19). Catalysed by threonine dehydratase: A0O21_07750.
Aminofructose 6-phosphate <=> Iminoerythrose 4-phosphate. Aminofructose 6-phosphate + D-Ribose 5-phosphate <=> Iminoerythrose 4-phosphate + Sedoheptulose 7-phosphate (R06590, EC 2.2.1.1). Catalysed by transketolase: A0O21_01440, A0O21_08180.
AMP <=> ADP. ATP + AMP <=> 2 ADP (R00127, EC 2.7.4.3). Catalysed by adenylate kinase: A0O21_10180.
IMP <=> 1-(5'-Phosphoribosyl)-5-formamido-4-imidazolecarboxamide. IMP + H2O <=> 1-(5'-Phosphoribosyl)-5-formamido-4-imidazolecarboxamide (R01127, EC 3.5.4.10). Catalysed by phosphoribosylaminoimidazolecarboxamide formyltransferase / IMP cyclohydrolase: A0O21_09915.
IMP <=> Xanthosine 5'-phosphate. IMP + NAD+ + H2O <=> Xanthosine 5'-phosphate + NADH + H+ (R01130, EC 1.1.1.205). Catalysed by IMP dehydrogenase: A0O21_09590.
Xanthosine 5'-phosphate <=> Xanthine. Xanthosine 5'-phosphate + Diphosphate <=> Xanthine + 5-Phospho-alpha-D-ribose 1-diphosphate (R02142, EC 2.4.2.8). Catalysed by hypoxanthine phosphoribosyltransferase: A0O21_09720.
Xanthosine 5'-phosphate <=> Xanthosine. Xanthosine 5'-phosphate + H2O <=> Xanthosine + Orthophosphate (R02719, EC 3.1.3.5). Catalysed by 2',3'-cyclic-nucleotide 2'-phosphodiesterase / 3'-nucleotidase / 5'-nucleotidase: A0O21_05090.
Xanthosine <=> Xanthine. Xanthosine + Orthophosphate <=> Xanthine + alpha-D-Ribose 1-phosphate (R02297, EC 2.4.2.1). Catalysed by purine-nucleoside phosphorylase: A0O21_05240; purine-nucleoside phosphorylase: A0O21_05235.
L-Asparagine <=> L-Aspartate. ATP + L-Aspartate + Ammonia <=> AMP + Diphosphate + L-Asparagine (R00483, EC 6.3.1.1). Catalysed by aspartate--ammonia ligase: A0O21_06925.
(S)-Lactate <=> Pyruvate. (S)-Lactate + NAD+ <=> Pyruvate + NADH + H+ (R00703, EC 1.1.1.27). Catalysed by L-lactate dehydrogenase: A0O21_04690.
Ethanol <=> Acetaldehyde. Ethanol + NAD+ <=> Acetaldehyde + NADH + H+ (R00754, EC 1.1.1.1). Catalysed by S-(hydroxymethyl)glutathione dehydrogenase / alcohol dehydrogenase: A0O21_10330; acetaldehyde dehydrogenase / alcohol dehydrogenase: A0O21_08025.
5-Phosphoribosylamine <=> 5-Phospho-alpha-D-ribose 1-diphosphate. 5-Phosphoribosylamine + Diphosphate + L-Glutamate <=> L-Glutamine + 5-Phospho-alpha-D-ribose 1-diphosphate + H2O (R01072, EC 2.4.2.14). Catalysed by amidophosphoribosyltransferase: A0O21_09900.
L-Leucine <=> 4-Methyl-2-oxopentanoate. L-Leucine + 2-Oxoglutarate <=> 4-Methyl-2-oxopentanoate + L-Glutamate (R01090, EC 2.6.1.42). Catalysed by branched-chain amino acid aminotransferase: A0O21_05065.
alpha-D-Glucose <=> beta-D-Glucose (R01602, EC 5.1.3.3). Catalysed by aldose 1-epimerase: A0O21_08715.
beta-D-Glucose <=> beta-D-Glucose 6-phosphate. ATP + beta-D-Glucose <=> ADP + beta-D-Glucose 6-phosphate (R01600, EC 2.7.1.2). Catalysed by glucokinase: A0O21_06770.
Apo-[acyl-carrier protein] <=> Acyl-carrier protein. CoA + Apo-[acyl-carrier protein] <=> Adenosine 3',5'-bisphosphate + Acyl-carrier protein (R01625, EC 2.7.8.7). Catalysed by holo-[acyl-carrier protein] synthase: A0O21_00920.
alpha-D-Glucose <=> alpha-D-Glucose 6-phosphate. ATP + alpha-D-Glucose <=> ADP + alpha-D-Glucose 6-phosphate (R01786, EC 2.7.1.2). Catalysed by glucokinase: A0O21_06770.
N-Acetylornithine <=> N-Acetyl-L-glutamate 5-semialdehyde. N-Acetylornithine + 2-Oxoglutarate <=> N-Acetyl-L-glutamate 5-semialdehyde + L-Glutamate (R02283, EC 2.6.1.11). Catalysed by acetylornithine/N-succinyldiaminopimelate aminotransferase: argD (A0O21_06345).
N6-Acetyl-LL-2,6-diaminoheptanedioate <=> LL-2,6-Diaminoheptanedioate. N6-Acetyl-LL-2,6-diaminoheptanedioate + H2O <=> Acetate + LL-2,6-Diaminoheptanedioate (R02733, EC 3.5.1.47). Catalysed by N-acetyldiaminopimelate deacetylase: A0O21_08785.
5-Phosphoribosylamine <=> 5'-Phosphoribosylglycinamide. ATP + 5-Phosphoribosylamine + Glycine <=> ADP + Orthophosphate + 5'-Phosphoribosylglycinamide (R04144, EC 6.3.4.13). Catalysed by phosphoribosylamine---glycine ligase: A0O21_09985.
5'-Phosphoribosylglycinamide <=> 5'-Phosphoribosyl-N-formylglycinamide. 10-Formyltetrahydrofolate + 5'-Phosphoribosylglycinamide <=> Tetrahydrofolate + 5'-Phosphoribosyl-N-formylglycinamide (R04325, EC 2.1.2.2). Catalysed by phosphoribosylglycinamide formyltransferase 1: A0O21_09910.
5'-Phosphoribosyl-N-formylglycinamide <=> 2-(Formamido)-N1-(5'-phosphoribosyl)acetamidine. ATP + 5'-Phosphoribosyl-N-formylglycinamide + L-Glutamine + H2O <=> ADP + Orthophosphate + 2-(Formamido)-N1-(5'-phosphoribosyl)acetamidine + L-Glutamate (R04463, EC 6.3.5.3). Catalysed by phosphoribosylformylglycinamidine synthase: A0O21_09895.
2-(Formamido)-N1-(5'-phosphoribosyl)acetamidine <=> Aminoimidazole ribotide. ATP + 2-(Formamido)-N1-(5'-phosphoribosyl)acetamidine <=> ADP + Orthophosphate + Aminoimidazole ribotide (R04208, EC 6.3.3.1). Catalysed by phosphoribosylformylglycinamidine cyclo-ligase: A0O21_09905.
Aminoimidazole ribotide <=> 5-Carboxyamino-1-(5-phospho-D-ribosyl)imidazole. ATP + Aminoimidazole ribotide + HCO3- <=> ADP + Orthophosphate + 5-Carboxyamino-1-(5-phospho-D-ribosyl)imidazole (R07404, EC 6.3.4.18). Catalysed by 5-(carboxyamino)imidazole ribonucleotide synthase: A0O21_10000.
5-Carboxyamino-1-(5-phospho-D-ribosyl)imidazole <=> 1-(5-Phospho-D-ribosyl)-5-amino-4-imidazolecarboxylate (R07405, EC 5.4.99.18). Catalysed by 5-(carboxyamino)imidazole ribonucleotide mutase: A0O21_09995.
1-(5-Phospho-D-ribosyl)-5-amino-4-imidazolecarboxylate <=> 1-(5'-Phosphoribosyl)-5-amino-4-(N-succinocarboxamide)-imidazole. ATP + 1-(5-Phospho-D-ribosyl)-5-amino-4-imidazolecarboxylate + L-Aspartate <=> ADP + Orthophosphate + 1-(5'-Phosphoribosyl)-5-amino-4-(N-succinocarboxamide)-imidazole (R04591, EC 6.3.2.6). Catalysed by phosphoribosylaminoimidazole-succinocarboxamide synthase: A0O21_09890.
1-(5'-Phosphoribosyl)-5-amino-4-(N-succinocarboxamide)-imidazole <=> 1-(5'-Phosphoribosyl)-5-amino-4-imidazolecarboxamide. 1-(5'-Phosphoribosyl)-5-amino-4-(N-succinocarboxamide)-imidazole <=> Fumarate + 1-(5'-Phosphoribosyl)-5-amino-4-imidazolecarboxamide (R04559, EC 4.3.2.2). Catalysed by adenylosuccinate lyase: A0O21_10020.
1-(5'-Phosphoribosyl)-5-amino-4-imidazolecarboxamide <=> 1-(5'-Phosphoribosyl)-5-formamido-4-imidazolecarboxamide. 10-Formyltetrahydrofolate + 1-(5'-Phosphoribosyl)-5-amino-4-imidazolecarboxamide <=> Tetrahydrofolate + 1-(5'-Phosphoribosyl)-5-formamido-4-imidazolecarboxamide (R04560, EC 2.1.2.3). Catalysed by phosphoribosylaminoimidazolecarboxamide formyltransferase / IMP cyclohydrolase: A0O21_09915.
N6-Acetyl-LL-2,6-diaminoheptanedioate <=> N-Acetyl-L-2-amino-6-oxopimelate. N6-Acetyl-LL-2,6-diaminoheptanedioate + 2-Oxoglutarate <=> N-Acetyl-L-2-amino-6-oxopimelate + L-Glutamate (R04467, EC 2.6.1.-). Catalysed by aminotransferase: A0O21_09870.
Links Sinigrin and Sinigrin-6-phosphate. Sinigrin + Protein N(pi)-phospho-L-histidine <=> Sinigrin-6-phosphate + Protein histidine (R13791, EC 2.7.1.-). Catalysed by beta-glucoside PTS system EIICBA component: A0O21_02420, A0O21_02465, A0O21_03190, A0O21_04030, A0O21_07675, A0O21_10415.
UDP-glucose <=> D-Glucose 1-phosphate. UTP + D-Glucose 1-phosphate <=> Diphosphate + UDP-glucose (R00289, EC 2.7.7.9). Catalysed by UTP--glucose-1-phosphate uridylyltransferase: A0O21_08770.
D-Fructose <=> D-Fructose 6-phosphate. ATP + D-Fructose <=> ADP + D-Fructose 6-phosphate (R00760, EC 2.7.1.4). Catalysed by fructokinase: A0O21_00860.
Sucrose <=> D-Fructose. Sucrose + H2O <=> D-Fructose + D-Glucose (R00801, EC 3.2.1.26). Catalysed by beta-fructofuranosidase: A0O21_00840, A0O21_00850.
Enzyme N6-(dihydrolipoyl)lysine + NAD+ <=> Enzyme N6-(lipoyl)lysine + NADH + H+ (R07618, EC 1.8.1.4). Catalysed by dihydrolipoyl dehydrogenase: A0O21_05740.
Sinigrin-6-phosphate + H2O <=> Allyl isothiocyanate + Sulfate + D-Glucose 6-phosphate (R13792, EC 3.2.1.86). Catalysed by 6-phospho-beta-glucosidase: A0O21_00875, A0O21_02425, A0O21_04050, A0O21_04220, A0O21_04250, A0O21_04335, A0O21_05415.

Other genes on the map:
A0O21_09880: phosphate acyltransferase [K03621; EC 2.3.1.274]

Modules complete in this genome:
Valine/isoleucine biosynthesis, pyruvate => valine / 2-oxobutanoate => isoleucine (M00019)
Cysteine biosynthesis, serine => cysteine (M00021)
Tryptophan biosynthesis, chorismate => tryptophan (M00023)
C10-C20 isoprenoid biosynthesis, bacteria (M00364)
Histidine biosynthesis, PRPP => histidine (M00026)
Threonine biosynthesis, aspartate => homoserine => threonine (M00018)
Leucine biosynthesis, 2-oxoisovalerate => 2-oxoisocaproate (M00432)
dTDP-L-Rha biosynthesis, Glc-1P => dTDP-L-Rha (M00793)
